Reactions with no subsystem in an organism or community that the file does not name (part 3 of 5)
Subsystem of Swainston2016 - Reconstruction of human metabolic network (Recon 2.2) (WalhoutLab/eFPA), a genome-scale metabolic model of an organism or community that the file does not name. It holds 849 reactions and 174 genes.

reaction | equation | compartment | EC | gene rule | PMID
glucuronidation of pravastatin in hepatocytes | UDP-alpha-D-glucuronate(3-) + pravastatin -> H+ + UDP(3-) + pravastatin glucuronide | endoplasmic reticulum | - | - | -
PVSGLUCitr | pravastatin glucuronide [endoplasmic reticulum] <-> pravastatin glucuronide [cytoplasm] | several | - | - | -
efflux of pravastatin glucuronide into bile | ATP(4-) [cytoplasm] + H2O [cytoplasm] + pravastatin glucuronide [cytoplasm] -> ADP(3-) [cytoplasm] + H+ [cytoplasm] + phosphate [cytoplasm] + pravastatin glucuronide [extracellular space] | several | - | HGNC:42 or HGNC:53 or HGNC:74 | -
exit of pravastatin glucuronide into hepatic vein | pravastatin glucuronide [cytoplasm] <-> pravastatin glucuronide [extracellular space] | several | - | - | -
formation of triol metabolite of pravastatin in hepatocytes | 2 H+ + 2 NADPH(4-) + 2 dioxygen + pravastatin -> hydrogen peroxide + 2 NADP(3-) + triol metabolite of pravastatin | endoplasmic reticulum | 1.14.13.- | HGNC:2637 | -
oxidation of triol metabolite to 3-keto-5,6,-dihydroxy-pravastatin in hepatocytes | H+ + NADPH(4-) + dioxygen + triol metabolite of pravastatin -> 2 H2O + NADP(3-) + 3-keto-5,6,-dihydroxy-pravastatin | endoplasmic reticulum | 1.14.13.- | HGNC:2637 | -
56DHPVSitr | 3-keto-5,6,-dihydroxy-pravastatin [endoplasmic reticulum] <-> 3-keto-5,6,-dihydroxy-pravastatin [cytoplasm] | several | - | - | -
efflux of 3-keto-5,6,-dihydroxy-pravastatin into bile | ATP(4-) [cytoplasm] + H2O [cytoplasm] + 3-keto-5,6,-dihydroxy-pravastatin [cytoplasm] -> ADP(3-) [cytoplasm] + H+ [cytoplasm] + phosphate [cytoplasm] + 3-keto-5,6,-dihydroxy-pravastatin [extracellular space] | several | - | HGNC:42 or HGNC:53 or HGNC:74 | -
exit of 3-keto-5,6,-dihydroxy-pravastatin into hepatic vein | 3-keto-5,6,-dihydroxy-pravastatin [cytoplasm] <-> 3-keto-5,6,-dihydroxy-pravastatin [extracellular space] | several | - | - | -
TRIPVSitr | triol metabolite of pravastatin [endoplasmic reticulum] <-> triol metabolite of pravastatin [cytoplasm] | several | - | - | -
efflux of triol metabolite of pravastatin into bile | ATP(4-) [cytoplasm] + H2O [cytoplasm] + triol metabolite of pravastatin [cytoplasm] -> ADP(3-) [cytoplasm] + H+ [cytoplasm] + phosphate [cytoplasm] + triol metabolite of pravastatin [extracellular space] | several | - | HGNC:42 or HGNC:53 or HGNC:74 | -
exit of triol metabolite of pravastatin into hepatic vein | triol metabolite of pravastatin [cytoplasm] <-> triol metabolite of pravastatin [extracellular space] | several | - | - | -
efflux of pitavastatin by BCRP from the enterocytes into lumen | ATP(4-) [cytoplasm] + H2O [cytoplasm] + pitavastatin [cytoplasm] -> ADP(3-) [cytoplasm] + H+ [cytoplasm] + phosphate [cytoplasm] + pitavastatin [extracellular space] | several | - | HGNC:74 | -
efflux of pitavastatin from enterocytes into portal blood | pitavastatin [cytoplasm] <-> pitavastatin [extracellular space] | several | - | - | -
PTVSTitr | pitavastatin [cytoplasm] <-> pitavastatin [endoplasmic reticulum] | several | - | - | -
glucuronidation of pitavastatin in hepatocytes | 2 UDP-alpha-D-glucuronate(3-) + pitavastatin -> 2 UDP(3-) + pitavastatin-glucuronide | endoplasmic reticulum | 2.4.1.17 | HGNC:12530 or HGNC:12535 or HGNC:12536 or HGNC:12538 or HGNC:12554 | -
spontaneous conversion of glucuronide to lactone form of pitavastatin in hepatocytes | pitavastatin-glucuronide -> 2 D-glucuronate + pitavastatin-lactone | endoplasmic reticulum | - | - | -
hydrolysis of latone to free acid form of pitavastatin in hepatocytes | 2 H2O + pitavastatin-lactone -> 2 H+ + pitavastatin | endoplasmic reticulum | 3.1.1.2 | HGNC:9206 | -
oxidation of pitavastatin to pitavastatin-M13 in hepatocytes | H+ + NADPH(4-) + 2 dioxygen + pitavastatin -> hydrogen peroxide + NADP(3-) + pitavastatin-M13 | endoplasmic reticulum | 1.14.13.-, 1.14.14.1 | HGNC:2622 or HGNC:2623 | -
PTVSTM13itr | pitavastatin-M13 [endoplasmic reticulum] <-> pitavastatin-M13 [cytoplasm] | several | - | - | -
PTVSTM13te | pitavastatin-M13 [cytoplasm] <-> pitavastatin-M13 [extracellular space] | several | - | - | -
oxidation of pitavastatin to pitavastatin-M3 in hepatocytes | dioxygen + pitavastatin -> 2 H2O + pitavastatin-M3 | endoplasmic reticulum | 1.14.13.- | HGNC:2637 | -
PTVSTM3itr | pitavastatin-M3 [cytoplasm] <-> pitavastatin-M3 [endoplasmic reticulum] | several | - | - | -
PTVSTLACitr | pitavastatin-lactone [endoplasmic reticulum] <-> pitavastatin-lactone [cytoplasm] | several | - | - | -
exit of pravastatin-lactone into hepatic vein | pitavastatin-lactone [cytoplasm] <-> pitavastatin-lactone [extracellular space] | several | - | - | -
uptake of torasemide into enterocytes via diffusion | Torasemide [extracellular space] <-> Torasemide [cytoplasm] | several | - | - | -
TMDitr | Torasemide [cytoplasm] <-> Torasemide [endoplasmic reticulum] | several | - | - | -
tolyl methylhydroxylation of torasemide in hepatocytes | H+ + NADPH(4-) + dioxygen + Torasemide -> H2O + NADP(3-) + Torasemide-M1 | endoplasmic reticulum | 1.14.13.- | HGNC:2623 | -
oxidation of torasemide-M1 to M5 in hepatocytes | dioxygen + Torasemide-M1 -> H2O + H+ + Torasemide-M5 | endoplasmic reticulum | 1.14.13.- | HGNC:2623 | -
TMDM5itr | Torasemide-M5 [cytoplasm] <-> Torasemide-M5 [endoplasmic reticulum] | several | - | - | -
TMDM1itr | Torasemide-M1 [endoplasmic reticulum] <-> Torasemide-M1 [cytoplasm] | several | - | - | -
hydroxylation of torasemide to torasemide-M3 in hepatocytes | H+ + NADPH(4-) + dioxygen + Torasemide -> H2O + NADP(3-) + Torasemide-M3 | endoplasmic reticulum | - | - | -
TMDM3itr | Torasemide-M3 [cytoplasm] <-> Torasemide-M3 [endoplasmic reticulum] | several | - | - | -
butyrate transport by SMCT1 | butyrate [extracellular space] + sodium(1+) [extracellular space] <-> butyrate [cytoplasm] + sodium(1+) [cytoplasm] | several | - | HGNC:19119 | -
cysteine transport by SNAT4 | L-cysteine [extracellular space] + sodium(1+) [extracellular space] <-> L-cysteine [cytoplasm] + sodium(1+) [cytoplasm] | several | - | HGNC:14679 | -
isoleucine transport by B0AT2 | L-isoleucine [extracellular space] + sodium(1+) [extracellular space] <-> L-isoleucine [cytoplasm] + sodium(1+) [cytoplasm] | several | - | - | -
leucine transport by B0AT2 | L-leucine [extracellular space] + sodium(1+) [extracellular space] <-> L-leucine [cytoplasm] + sodium(1+) [cytoplasm] | several | - | - | -
methionine transport by B0AT2 | L-methionine [extracellular space] + sodium(1+) [extracellular space] <-> L-methionine [cytoplasm] + sodium(1+) [cytoplasm] | several | - | HGNC:14679 | -
nicotinate transport by SMCT1 | sodium(1+) [extracellular space] + nicotinic acid [extracellular space] <-> sodium(1+) [cytoplasm] + nicotinic acid [cytoplasm] | several | - | HGNC:19119 | -
propionate transport by SMCT1 | sodium(1+) [extracellular space] + propionate [extracellular space] <-> sodium(1+) [cytoplasm] + propionate [cytoplasm] | several | - | HGNC:19119 | -
proline transport by B0AT2 | sodium(1+) [extracellular space] + L-proline [extracellular space] <-> sodium(1+) [cytoplasm] + L-proline [cytoplasm] | several | - | - | -
puryvate transport by SMCT1 | sodium(1+) [extracellular space] + pyruvate [extracellular space] <-> sodium(1+) [cytoplasm] + pyruvate [cytoplasm] | several | - | HGNC:19119 | -
valine transport by B0AT2 | sodium(1+) [extracellular space] + L-valine [extracellular space] <-> sodium(1+) [cytoplasm] + L-valine [cytoplasm] | several | - | - | -
transport of proline via PAT4 | L-proline [extracellular space] <-> L-proline [cytoplasm] | several | - | HGNC:19660 | -
Propanoate:CoA ligase (AMP-forming) Propanoate metabolism EC:6.2.1.1 EC:6.2.1.17 | ATP(4-) + 2 H+ + propionate -> Propinol adenylate + diphosphate(3-) | cytoplasm | - | HGNC:15814 or HGNC:16091 or HGNC:24723 | -
cysteine transport by B0AT3 | chloride [extracellular space] + L-cysteine [extracellular space] + sodium(1+) [extracellular space] -> chloride [cytoplasm] + L-cysteine [cytoplasm] + sodium(1+) [cytoplasm] | several | - | HGNC:26441 and HGNC:29437 | -
glutamine transport by B0AT3 | chloride [extracellular space] + L-glutamine [extracellular space] + sodium(1+) [extracellular space] -> chloride [cytoplasm] + L-glutamine [cytoplasm] + sodium(1+) [cytoplasm] | several | - | HGNC:26441 and HGNC:29437 | -
glutamate transport by B0AT3 | chloride [extracellular space] + L-glutamate(1-) [extracellular space] + sodium(1+) [extracellular space] -> chloride [cytoplasm] + L-glutamate(1-) [cytoplasm] + sodium(1+) [cytoplasm] | several | - | HGNC:26441 and HGNC:29437 | -
glycine transport by B0AT3 | chloride [extracellular space] + glycine [extracellular space] + sodium(1+) [extracellular space] -> chloride [cytoplasm] + glycine [cytoplasm] + sodium(1+) [cytoplasm] | several | - | HGNC:26441 and HGNC:29437 | -
GLYitr | glycine [endoplasmic reticulum] <-> glycine [cytoplasm] | several | - | - | -
iso-leucine transport by B0AT3 | chloride [extracellular space] + L-isoleucine [extracellular space] + sodium(1+) [extracellular space] -> chloride [cytoplasm] + L-isoleucine [cytoplasm] + sodium(1+) [cytoplasm] | several | - | HGNC:26441 and HGNC:29437 | -
leucine transport by B0AT3 | chloride [extracellular space] + L-leucine [extracellular space] + sodium(1+) [extracellular space] -> chloride [cytoplasm] + L-leucine [cytoplasm] + sodium(1+) [cytoplasm] | several | - | HGNC:26441 and HGNC:29437 | -
methionine transport by B0AT3 | chloride [extracellular space] + L-methionine [extracellular space] + sodium(1+) [extracellular space] -> chloride [cytoplasm] + L-methionine [cytoplasm] + sodium(1+) [cytoplasm] | several | - | HGNC:26441 and HGNC:29437 | -
phenylalanine transport by B0AT3 | chloride [extracellular space] + sodium(1+) [extracellular space] + L-phenylalanine [extracellular space] -> chloride [cytoplasm] + sodium(1+) [cytoplasm] + L-phenylalanine [cytoplasm] | several | - | HGNC:26441 and HGNC:29437 | -
serine transport by B0AT3 | chloride [extracellular space] + sodium(1+) [extracellular space] + L-serine [extracellular space] -> chloride [cytoplasm] + sodium(1+) [cytoplasm] + L-serine [cytoplasm] | several | - | HGNC:26441 and HGNC:29437 | -
tyrptophan transport by B0AT3 | chloride [extracellular space] + sodium(1+) [extracellular space] + L-tryptophan [extracellular space] -> chloride [cytoplasm] + sodium(1+) [cytoplasm] + L-tryptophan [cytoplasm] | several | - | HGNC:26441 and HGNC:29437 | -
tyrosine transport by B0AT3 | chloride [extracellular space] + sodium(1+) [extracellular space] + L-tyrosine [extracellular space] -> chloride [cytoplasm] + sodium(1+) [cytoplasm] + L-tyrosine [cytoplasm] | several | - | HGNC:26441 and HGNC:29437 | -
valine transport by B0AT3 | chloride [extracellular space] + sodium(1+) [extracellular space] + L-valine [extracellular space] -> chloride [cytoplasm] + sodium(1+) [cytoplasm] + L-valine [cytoplasm] | several | - | HGNC:26441 and HGNC:29437 | -
efflux of losartan by P-gp from the enterocytes into lumen | ATP(4-) [cytoplasm] + H2O [cytoplasm] + Losartan [cytoplasm] -> ADP(3-) [cytoplasm] + H+ [cytoplasm] + phosphate [cytoplasm] + Losartan [extracellular space] | several | 3.6.3.44 | HGNC:40 | -
uptake of losartan via diffusion into enterocytes | Losartan [extracellular space] <-> Losartan [cytoplasm] | several | - | - | -
LSTNitr | Losartan [cytoplasm] <-> Losartan [endoplasmic reticulum] | several | - | - | -
oxidation of losartan to active metabolite EXP3174 (M6) in hepatocytes | dioxygen + Losartan -> H2O + H+ + Losartan-E3174/ losartan-M6 | endoplasmic reticulum | 1.14.13.- | HGNC:2623 or HGNC:2637 | -
glucuronidation of losartan-M6 to losartan-M4 in hepatocytes | UDP-alpha-D-glucuronate(3-) + Losartan-E3174/ losartan-M6 -> UDP(3-) + Losartan-M4 (glucuronide derivative) | endoplasmic reticulum | - | - | -
LSTNM4itr | Losartan-M4 (glucuronide derivative) [cytoplasm] <-> Losartan-M4 (glucuronide derivative) [endoplasmic reticulum] | several | - | - | -
LST4EXPitr | Losartan-E3174/ losartan-M6 [endoplasmic reticulum] <-> Losartan-E3174/ losartan-M6 [cytoplasm] | several | - | - | -
uptake of Losartan-E3174 into hepatocytes via diffusion | Losartan-E3174/ losartan-M6 [extracellular space] <-> Losartan-E3174/ losartan-M6 [cytoplasm] | several | - | - | -
formation of losartan-N1-glucuronide in hepatocytes | UDP-alpha-D-glucuronate(3-) + Losartan -> UDP(3-) + Losartan-N1-glucuronide | endoplasmic reticulum | 2.4.1.17 | HGNC:12531 | -
LSTN1GLUCitr | Losartan-N1-glucuronide [cytoplasm] <-> Losartan-N1-glucuronide [endoplasmic reticulum] | several | - | - | -
oxidation of losartan to Losartan-M1 in hepatocytes | H+ + NADPH(4-) + dioxygen + Losartan -> H2O + NADP(3-) + Losartan-M1 | endoplasmic reticulum | 1.14.13.- | HGNC:2623 or HGNC:2637 | -
LSTNM1itr | Losartan-M1 [cytoplasm] <-> Losartan-M1 [endoplasmic reticulum] | several | - | - | -
oxidation of losartan to Losartan-M2 in hepatocytes | H+ + NADPH(4-) + dioxygen + Losartan -> H2O + NADP(3-) + Losartan-M2 | endoplasmic reticulum | 1.14.13.- | HGNC:2623 or HGNC:2637 | -
LSTNM2itr | Losartan-M2 [cytoplasm] <-> Losartan-M2 [endoplasmic reticulum] | several | - | - | -
oxidation of losartan to Losartan-M5 in hepatocytes | H+ + NADPH(4-) + dioxygen + Losartan -> H2O + NADP(3-) + Losartan-M5 | endoplasmic reticulum | 1.14.13.- | HGNC:2623 or HGNC:2637 | -
LSTNM5itr | Losartan-M5 [cytoplasm] <-> Losartan-M5 [endoplasmic reticulum] | several | - | - | -
glucuronidation of losartan to losartan-M7/Losartan-N2-glucuronide in hepatocytes | UDP-alpha-D-glucuronate(3-) + Losartan -> UDP(3-) + Losartan-N2-glucuronide / Losartan-M7 | endoplasmic reticulum | 2.4.1.17 | HGNC:12530 or HGNC:12531 or HGNC:12535 or HGNC:12536 or HGNC:12539 or HGNC:12540 or HGNC:12541 or HGNC:12547 or HGNC:12554 | -
LSTNM7itr | Losartan-N2-glucuronide / Losartan-M7 [endoplasmic reticulum] <-> Losartan-N2-glucuronide / Losartan-M7 [cytoplasm] | several | - | - | -
uptake of Losartan-N2-glucuronide / Losartan-M7 into hepatocytes via diffusion | Losartan-N2-glucuronide / Losartan-M7 [extracellular space] <-> Losartan-N2-glucuronide / Losartan-M7 [cytoplasm] | several | - | - | -
Virtual reaction/potential definition | H+ + NADPH(4-) <-> 2 NADPH-redox-potential + NADP(3-) | cytoplasm | - | - | -
formation of AM1AL-cyclosporine in hepatocytes | NADP(3-) + AM1 (cyclosporine) -> H+ + NADPH(4-) + AM1AL (cyclosporine) | cytoplasm | - | - | -
efflux of AM1AL-cyclosporine into bile | ATP(4-) [cytoplasm] + H2O [cytoplasm] + AM1AL (cyclosporine) [cytoplasm] -> ADP(3-) [cytoplasm] + H+ [cytoplasm] + phosphate [cytoplasm] + AM1AL (cyclosporine) [extracellular space] | several | - | - | 9626758
efflux of AM1AL (cyclosporine) into portal blood | AM1AL (cyclosporine) [cytoplasm] <-> AM1AL (cyclosporine) [extracellular space] | several | - | - | -
AM1ALCSitr | AM1AL (cyclosporine) [cytoplasm] <-> AM1AL (cyclosporine) [endoplasmic reticulum] | several | - | - | -
formation of AM1A-cyclosporine in hepatocytes | NADPH(4-) + dioxygen + AM1AL (cyclosporine) -> H2O + NADP(3-) + AM1A (cyclosporine) | endoplasmic reticulum | - | - | -
AM1ACSitr | AM1A (cyclosporine) [endoplasmic reticulum] <-> AM1A (cyclosporine) [cytoplasm] | several | - | - | -
efflux of AM1A-cyclosporine into bile | ATP(4-) [cytoplasm] + H2O [cytoplasm] + AM1A (cyclosporine) [cytoplasm] -> ADP(3-) [cytoplasm] + H+ [cytoplasm] + phosphate [cytoplasm] + AM1A (cyclosporine) [extracellular space] | several | - | - | 9626758
efflux of AM1A (cyclosporine) into portal blood | AM1A (cyclosporine) [cytoplasm] <-> AM1A (cyclosporine) [extracellular space] | several | - | - | -
dehydrogenation of gliclazide to dehydro-gliclazide in hepatocytes | NADP(3-) + Gliclazide -> H+ + NADPH(4-) + dehydro-gliclazide | cytoplasm | - | - | -
excretion of dehydro-gliclazide into bile | ATP(4-) [cytoplasm] + H2O [cytoplasm] + dehydro-gliclazide [cytoplasm] -> ADP(3-) [cytoplasm] + H+ [cytoplasm] + phosphate [cytoplasm] + dehydro-gliclazide [extracellular space] | several | - | - | -
excretion of dehydro-gliclazide into hepatic vein | dehydro-gliclazide [cytoplasm] <-> dehydro-gliclazide [extracellular space] | several | - | - | -
D-Glyceraldehyde:NAD+ oxidoreductase Glycerolipid metabolism EC:1.2.1.3 | D-glyceraldehyde + H2O + NAD(1-) <-> D-glycerate + 2 H+ + NADH(2-) | cytoplasm | 1.2.1.3 | HGNC:403 or HGNC:404 or HGNC:407 or HGNC:412 or HGNC:877 | -
ATP:(R)-glycerate 3-phosphotransferase Glycine, serine and threonine metabolism EC:2.7.1.31 | ATP(4-) + D-glycerate -> 3-phosphonato-D-glycerate(3-) + ADP(3-) + H+ | cytoplasm | 2.7.1.31 | HGNC:24247 | -
N-acetylneuraminate,ferrocytochrome-b5:oxygen oxidoreductase (N-acetyl-hydroxylating) Aminosugars metabolism EC:1.14.18.2 | 3 N-acetylneuraminate + H2O + NAD(1-) + dioxygen <-> 3 N-glycoloylneuraminate + H+ + NADH(2-) | cytoplasm | 1.14.18.2 | - | -
Gentisate aldehyde:NAD+ oxidoreductase Tyrosine metabolism EC:1.2.1.29 | 2,5-dihydroxybenzaldehyde + H2O + NAD(1-) <-> 2,5-dihydroxybenzoate + 2 H+ + NADH(2-) | cytoplasm | 1.2.1.29 | - | -
(S)-Methylmalonate semialdehyde:NAD+ oxidoreductase Valine, leucine and isoleucine degradation EC:1.2.1.3 | 2-methyl-3-oxopropanoate + H2O + NAD(1-) <-> methylmalonic acid + 2 H+ + NADH(2-) | cytoplasm | 1.2.1.3 | HGNC:403 or HGNC:404 or HGNC:407 or HGNC:412 or HGNC:877 | -
Virtual reaction/potential definition | H+ + NADH(2-) <-> 2 NADH-redox-potential + NAD(1-) | cytoplasm | - | - | -
S-(hydroxymethyl)glutathione dehydrogenase Methane metabolism EC:1.1.1.284 | S-(hydroxymethyl)glutathione(1-) + NAD(1-) <-> S-formylglutathionate(1-) + H+ + NADH(2-) | cytoplasm | 1.1.1.284 | HGNC:253 | -
UDPRIBc | H2O + NAD(1-) + UDP-alpha-D-glucuronate(3-) -> CO2 + NADH(2-) + udp-ribose | cytoplasm | - | - | -
conjugation of oxypurinol to oxypurinol-1-riboside | oxypurinol + udp-ribose -> H+ + UDP(3-) + oxypurinol-1-riboside | cytoplasm | - | - | -
release of oxypurinol-1-riboside into hepatic vein | oxypurinol-1-riboside [cytoplasm] <-> oxypurinol-1-riboside [extracellular space] | several | - | - | -
conjugation of oxypurinol to oxypurinol-7-riboside | oxypurinol + udp-ribose -> H+ + UDP(3-) + oxypurinol-7-riboside | cytoplasm | - | - | -
release of oxypurinol-7-riboside into hepatic vein | oxypurinol-7-riboside [cytoplasm] <-> oxypurinol-7-riboside [extracellular space] | several | - | - | -
EC:1.1.1.42 | isocitrate(3-) + NAD(1-) <-> oxalatosuccinate(3-) + H+ + NADH(2-) | mitochondrion | 1.1.1.42 | HGNC:5384 and HGNC:5385 and HGNC:5386 | -
Oxalosuccinate:NADP+ oxidoreductase (decarboxylating) Citrate cycle (TCA cycle) EC:1.1.1.42 | oxalatosuccinate(3-) + H+ -> 2-oxoglutarate(2-) + CO2 | mitochondrion | 1.1.1.42 | HGNC:5383 or (HGNC:5384 and HGNC:5385 and HGNC:5386) | -
2-oxoglutarate:[dihydrolipoyllysine-residue succinyltransferase]-lipoyllysine 2-oxidoreductase (decarboxylating, acceptor-succinylating) EC:1.2.4.2 | 2-oxoglutarate(2-) + H+ + lipoamide -> S(8)-succinyldihydrolipoamide + CO2 | mitochondrion | 1.2.4.2 | HGNC:8124 | -
3,4-Dihydroxymandelaldehyde:NAD+ oxidoreductase Tyrosine metabolism EC:1.2.1.5 | 3,4-dihydroxymandelaldehyde + H2O + NAD(1-) <-> 3,4-dihydroxymandelic acid + 2 H+ + NADH(2-) | mitochondrion | 1.2.1.5 | HGNC:411 | -
3-Methoxy-4-hydroxyphenylacetaldehyde:NAD+ oxidoreductase Tyrosine metabolism EC:1.2.1.5 | (4-hydroxy-3-methoxyphenyl)acetaldehyde + H2O + NAD(1-) <-> 2 H+ + homovanillic acid + NADH(2-) | mitochondrion | 1.2.1.5 | HGNC:411 | -
3-Methoxy-4-hydroxyphenylglycolaldehyde:NAD+ oxidoreductase Tyrosine metabolism EC:1.2.1.5 | 3-Methoxy-4-hydroxyphenylglycolaldehyde + H2O + NAD(1-) <-> vanillylmandelate + 2 H+ + NADH(2-) | mitochondrion | 1.2.1.5 | HGNC:411 | -
Virtual reaction/potential definition | H+ + NADH(2-) <-> 2 NADH-redox-potential + NAD(1-) | mitochondrion | - | - | -
D-Glyceraldehyde:NAD+ oxidoreductase Glycerolipid metabolism EC:1.2.1.3 | D-glyceraldehyde + H2O + NAD(1-) -> D-glycerate + 2 H+ + NADH(2-) | mitochondrion | 1.2.1.3 | HGNC:403 or HGNC:404 or HGNC:407 or HGNC:412 or HGNC:877 | -
ATP:(R)-glycerate 3-phosphotransferase Glycine, serine and threonine metabolism EC:2.7.1.31 | ATP(4-) + D-glycerate -> 3-phosphonato-D-glycerate(3-) + ADP(3-) + H+ | mitochondrion | 2.7.1.31 | HGNC:24247 | -
Phenylacetaldehyde:NAD+ oxidoreductase Phenylalanine metabolism / Styrene degradation EC:1.2.1.5 EC:1.2.1.39 | H2O + NAD(1-) + phenylacetaldehyde -> 2 H+ + NADH(2-) + phenylacetate | mitochondrion | 1.2.1.5 | HGNC:405 or HGNC:409 or HGNC:410 or HGNC:411 | -
Beta oxidation of long chain fatty acid | coenzyme A(4-) + decanoyl-CoA(4-) + FAD + H2O + NAD(1-) -> acetyl-CoA(4-) + FADH2(2-) + H+ + NADH(2-) + octanoyl-CoA(4-) | mitochondrion | - | (HGNC:4801 and HGNC:4803 and HGNC:88) or (HGNC:4801 and HGNC:4803 and HGNC:89) or (HGNC:4801 and HGNC:4803 and HGNC:92) | -
Beta oxidation of med/long chain fatty acid | coenzyme A(4-) + FAD + H2O + NAD(1-) + octanoyl-CoA(4-) -> acetyl-CoA(4-) + FADH2(2-) + H+ + hexanoyl-CoA(4-) + NADH(2-) | mitochondrion | - | (HGNC:4801 and HGNC:4803 and HGNC:88) or (HGNC:4801 and HGNC:4803 and HGNC:89) | -
Beta oxidation of med/long chain fatty acid | coenzyme A(4-) + FAD + H2O + hexanoyl-CoA(4-) + NAD(1-) -> acetyl-CoA(4-) + butyryl-CoA(4-) + FADH2(2-) + H+ + NADH(2-) | mitochondrion | - | (HGNC:4801 and HGNC:4803 and HGNC:88) or (HGNC:4801 and HGNC:4803 and HGNC:89) or (HGNC:4801 and HGNC:4803 and HGNC:90) or (HGNC:4801 and HGNC:4803 and HGNC:91) | -
EC:1.3.3.6 | butyryl-CoA(4-) + coenzyme Q10 -> crotonoyl-CoA(4-) + ubiquinol-10 | mitochondrion | 1.3.3.6 | HGNC:119 or HGNC:121 | -
Beta oxidation of med/long chain fatty acid | butyryl-CoA(4-) + coenzyme A(4-) + FAD + H2O + NAD(1-) -> 2 acetyl-CoA(4-) + FADH2(2-) + H+ + NADH(2-) | mitochondrion | - | (HGNC:4801 and HGNC:4803 and HGNC:88) or (HGNC:4801 and HGNC:4803 and HGNC:89) or (HGNC:4801 and HGNC:4803 and HGNC:90) | -
Beta oxidation fatty acid | coenzyme A(4-) + trans-dec-3-enoyl-CoA(4-) + H2O + NAD(1-) -> acetyl-CoA(4-) + H+ + NADH(2-) + octanoyl-CoA(4-) | mitochondrion | - | (HGNC:14601 and HGNC:4801 and HGNC:4803) or (HGNC:2703 and HGNC:4801 and HGNC:4803) | -
Beta oxidation of fatty acid | coenzyme A(4-) + FAD + H2O + NAD(1-) + NADPH(4-) + c101 4Ecoa m -> acetyl-CoA(4-) + FADH2(2-) + NADH(2-) + NADP(3-) + octanoyl-CoA(4-) | mitochondrion | - | (HGNC:14601 and HGNC:2753 and HGNC:4801 and HGNC:4803 and HGNC:88) or (HGNC:14601 and HGNC:2753 and HGNC:4801 and HGNC:4803 and HGNC:89) or (HGNC:14601 and HGNC:2753 and HGNC:4801 and HGNC:4803 and HGNC:92) or (HGNC:2703 and HGNC:2753 and HGNC:4801 and HGNC:4803 and HGNC:88) or (HGNC:2703 and HGNC:2753 and HGNC:4801 and HGNC:4803 and HGNC:89) or (HGNC:2703 and HGNC:2753 and HGNC:4801 and HGNC:4803 and HGNC:92) | -
Glycerol:NADP+ oxidoreductase Glycerolipid metabolism EC:1.1.1.72 EC:1.1.1.2 | glycerol + NADP(3-) -> D-glyceraldehyde + H+ + NADPH(4-) | mitochondrion | 1.1.1.72 | HGNC:380 or HGNC:381 | -
Virtual reaction/potential definition | H+ + NADPH(4-) <-> 2 NADPH-redox-potential + NADP(3-) | mitochondrion | - | - | -
Isocitrate:NADP+ oxidoreductase (decarboxylating) Citrate cycle (TCA cycle) EC:1.1.1.42 | isocitrate(3-) + NADP(3-) -> oxalatosuccinate(3-) + H+ + NADPH(4-) | mitochondrion | 1.1.1.42 | HGNC:5383 | -
Beta oxidation of fatty acid | coenzyme A(4-) + FAD + H2O + NAD(1-) + NADPH(4-) + cis-dec-4-enoyl-CoA -> acetyl-CoA(4-) + FADH2(2-) + NADH(2-) + NADP(3-) + octanoyl-CoA(4-) | mitochondrion | - | (HGNC:14601 and HGNC:2753 and HGNC:4801 and HGNC:4803 and HGNC:88) or (HGNC:14601 and HGNC:2753 and HGNC:4801 and HGNC:4803 and HGNC:89) or (HGNC:14601 and HGNC:2753 and HGNC:4801 and HGNC:4803 and HGNC:92) or (HGNC:2703 and HGNC:2753 and HGNC:4801 and HGNC:4803 and HGNC:88) or (HGNC:2703 and HGNC:2753 and HGNC:4801 and HGNC:4803 and HGNC:89) or (HGNC:2703 and HGNC:2753 and HGNC:4801 and HGNC:4803 and HGNC:92) | -
Aldehyde:NADP+ oxidoreductase Phenylalanine metabolism EC:1.2.1.5 | H2O + NADP(3-) + phenylacetaldehyde -> 2 H+ + NADPH(4-) + phenylacetate | mitochondrion | 1.2.1.5 | HGNC:405 or HGNC:409 or HGNC:410 or HGNC:411 | -
Beta oxidation of fatty acid | coenzyme A(4-) + FAD + H2O + NAD(1-) + NADPH(4-) + c102 4Z 7Zcoa m -> acetyl-CoA(4-) + FADH2(2-) + NADH(2-) + NADP(3-) + cis-3-octenoyl-CoA(4-) | mitochondrion | - | (HGNC:14601 and HGNC:2753 and HGNC:4801 and HGNC:4803 and HGNC:88) or (HGNC:14601 and HGNC:2753 and HGNC:4801 and HGNC:4803 and HGNC:89) or (HGNC:14601 and HGNC:2753 and HGNC:4801 and HGNC:4803 and HGNC:92) or (HGNC:2703 and HGNC:2753 and HGNC:4801 and HGNC:4803 and HGNC:88) or (HGNC:2703 and HGNC:2753 and HGNC:4801 and HGNC:4803 and HGNC:89) or (HGNC:2703 and HGNC:2753 and HGNC:4801 and HGNC:4803 and HGNC:92) | -
Beta oxidation of fatty acid | coenzyme A(4-) + FAD + H2O + NAD(1-) + cis-3-octenoyl-CoA(4-) -> acetyl-CoA(4-) + FADH2(2-) + H+ + NADH(2-) + (Z)-hex-3-enoyl-CoA(4-) | mitochondrion | - | (HGNC:4801 and HGNC:4803 and HGNC:88) or (HGNC:4801 and HGNC:4803 and HGNC:89) | -
Beta oxidation of fatty acid | coenzyme A(4-) + H2O + NAD(1-) + (Z)-hex-3-enoyl-CoA(4-) -> acetyl-CoA(4-) + butyryl-CoA(4-) + H+ + NADH(2-) | mitochondrion | - | (HGNC:14601 and HGNC:4801 and HGNC:4803) or (HGNC:2703 and HGNC:4801 and HGNC:4803) | -
3,4-Dihydroxymandelaldehyde:NADP+ oxidoreductase Tyrosine metabolism EC:1.2.1.5 | 3,4-dihydroxymandelaldehyde + H2O + NADP(3-) -> 3,4-dihydroxymandelic acid + 2 H+ + NADPH(4-) | mitochondrion | 1.2.1.5 | HGNC:411 | -
Beta oxidation of long chain fatty acid | coenzyme A(4-) + FAD + H2O + NAD(1-) + NADPH(4-) + c163 4Z 7Z 10Zcoa m -> acetyl-CoA(4-) + FADH2(2-) + NADH(2-) + NADP(3-) + c142 5Z 8Zcoa m | mitochondrion | - | (HGNC:14601 and HGNC:21497 and HGNC:2753 and HGNC:4801 and HGNC:4803) or (HGNC:14601 and HGNC:2753 and HGNC:4801 and HGNC:4803 and HGNC:88) or (HGNC:14601 and HGNC:2753 and HGNC:4801 and HGNC:4803 and HGNC:89) or (HGNC:14601 and HGNC:2753 and HGNC:4801 and HGNC:4803 and HGNC:92) or (HGNC:21497 and HGNC:2703 and HGNC:2753 and HGNC:4801 and HGNC:4803) or (HGNC:2703 and HGNC:2753 and HGNC:4801 and HGNC:4803 and HGNC:88) or (HGNC:2703 and HGNC:2753 and HGNC:4801 and HGNC:4803 and HGNC:89) or (HGNC:2703 and HGNC:2753 and HGNC:4801 and HGNC:4803 and HGNC:92) | -
Beta oxidation of long chain fatty acid | coenzyme A(4-) + FAD + H2O + NAD(1-) + c142 5Z 8Zcoa m -> acetyl-CoA(4-) + FADH2(2-) + H+ + NADH(2-) + c122 3Z 6Zcoa m | mitochondrion | - | (HGNC:21497 and HGNC:4801 and HGNC:4803) or (HGNC:4801 and HGNC:4803 and HGNC:88) or (HGNC:4801 and HGNC:4803 and HGNC:89) or (HGNC:4801 and HGNC:4803 and HGNC:92) | -
Beta oxidation of long chain fatty acid | coenzyme A(4-) + H2O + NAD(1-) + c122 3Z 6Zcoa m -> acetyl-CoA(4-) + H+ + NADH(2-) + cis-dec-4-enoyl-CoA | mitochondrion | - | (HGNC:14601 and HGNC:4801 and HGNC:4803) or (HGNC:2703 and HGNC:4801 and HGNC:4803) | -
3-Methoxy-4-hydroxyphenylacetaldehyde:NADP+ oxidoreductase Tyrosine metabolism EC:1.2.1.5 | (4-hydroxy-3-methoxyphenyl)acetaldehyde + H2O + NADP(3-) -> 2 H+ + homovanillic acid + NADPH(4-) | mitochondrion | 1.2.1.5 | HGNC:411 | -
Beta oxidation of fatty acid | coenzyme A(4-) + FAD + H2O + NAD(1-) + NADPH(4-) + c164 4Z 7Z 10Z 13Zcoa m -> acetyl-CoA(4-) + FADH2(2-) + NADH(2-) + NADP(3-) + c143 5Z 8Z 11Zcoa m | mitochondrion | - | (HGNC:14601 and HGNC:21497 and HGNC:2753 and HGNC:4801 and HGNC:4803) or (HGNC:14601 and HGNC:2753 and HGNC:4801 and HGNC:4803 and HGNC:88) or (HGNC:14601 and HGNC:2753 and HGNC:4801 and HGNC:4803 and HGNC:89) or (HGNC:14601 and HGNC:2753 and HGNC:4801 and HGNC:4803 and HGNC:92) or (HGNC:21497 and HGNC:2703 and HGNC:2753 and HGNC:4801 and HGNC:4803) or (HGNC:2703 and HGNC:2753 and HGNC:4801 and HGNC:4803 and HGNC:88) or (HGNC:2703 and HGNC:2753 and HGNC:4801 and HGNC:4803 and HGNC:89) or (HGNC:2703 and HGNC:2753 and HGNC:4801 and HGNC:4803 and HGNC:92) | -
Beta oxidation of fatty acid | coenzyme A(4-) + FAD + H2O + NAD(1-) + c143 5Z 8Z 11Zcoa m -> acetyl-CoA(4-) + FADH2(2-) + H+ + NADH(2-) + c123 3Z 6Z 9Zcoa m | mitochondrion | - | (HGNC:21497 and HGNC:4801 and HGNC:4803) or (HGNC:4801 and HGNC:4803 and HGNC:88) or (HGNC:4801 and HGNC:4803 and HGNC:89) or (HGNC:4801 and HGNC:4803 and HGNC:92) | -
Beta oxidation of fatty acid | coenzyme A(4-) + H2O + NAD(1-) + c123 3Z 6Z 9Zcoa m -> acetyl-CoA(4-) + H+ + NADH(2-) + c102 4Z 7Zcoa m | mitochondrion | - | (HGNC:14601 and HGNC:4801 and HGNC:4803) or (HGNC:2703 and HGNC:4801 and HGNC:4803) | -
3-Methoxy-4-hydroxyphenylglycolaldehyde:NADP+ oxidoreductase Tyrosine metabolism EC:1.2.1.5 | 3-Methoxy-4-hydroxyphenylglycolaldehyde + H2O + NADP(3-) -> vanillylmandelate + 2 H+ + NADPH(4-) | mitochondrion | 1.2.1.5 | HGNC:411 | -
Beta oxidation of long chain fatty acid | coenzyme A(4-) + docosa-4,7,10,13,16-pentaenoyl coenzyme A + FAD + H2O + NAD(1-) + NADPH(4-) -> acetyl-CoA(4-) + arachidonoyl-CoA(4-) + FADH2(2-) + NADH(2-) + NADP(3-) | mitochondrion | - | (HGNC:14601 and HGNC:21497 and HGNC:2753 and HGNC:4801 and HGNC:4803) or (HGNC:14601 and HGNC:2753 and HGNC:30211 and HGNC:4801 and HGNC:4803) or (HGNC:14601 and HGNC:2753 and HGNC:4801 and HGNC:4803 and HGNC:88) or (HGNC:14601 and HGNC:2753 and HGNC:4801 and HGNC:4803 and HGNC:92) or (HGNC:21497 and HGNC:2703 and HGNC:2753 and HGNC:4801 and HGNC:4803) or (HGNC:2703 and HGNC:2753 and HGNC:30211 and HGNC:4801 and HGNC:4803) or (HGNC:2703 and HGNC:2753 and HGNC:4801 and HGNC:4803 and HGNC:88) or (HGNC:2703 and HGNC:2753 and HGNC:4801 and HGNC:4803 and HGNC:92) | -
Beta oxidation of long chain fatty acid | arachidonoyl-CoA(4-) + coenzyme A(4-) + FAD + H2O + NAD(1-) -> acetyl-CoA(4-) + FADH2(2-) + H+ + NADH(2-) + c184 3Z 6Z 9Z 12Zcoa m | mitochondrion | - | (HGNC:21497 and HGNC:4801 and HGNC:4803) or (HGNC:30211 and HGNC:4801 and HGNC:4803) or (HGNC:4801 and HGNC:4803 and HGNC:88) or (HGNC:4801 and HGNC:4803 and HGNC:92) | -
Beta oxidation of long chain fatty acid | coenzyme A(4-) + H2O + NAD(1-) + c184 3Z 6Z 9Z 12Zcoa m -> acetyl-CoA(4-) + H+ + NADH(2-) + c163 4Z 7Z 10Zcoa m | mitochondrion | - | (HGNC:14601 and HGNC:4801 and HGNC:4803) or (HGNC:2703 and HGNC:4801 and HGNC:4803) | -
Beta oxidation of long chain fatty acid (odd chain) | coenzyme A(4-) + FAD + H2O + NAD(1-) + undecanoyl-CoA(4-) -> acetyl-CoA(4-) + FADH2(2-) + H+ + NADH(2-) + nonanoyl-CoA(4-) | mitochondrion | - | (HGNC:4801 and HGNC:4803 and HGNC:88) or (HGNC:4801 and HGNC:4803 and HGNC:89) or (HGNC:4801 and HGNC:4803 and HGNC:92) | -
Beta oxidation of long chain fatty acid (odd chain) | coenzyme A(4-) + FAD + H2O + NAD(1-) + nonanoyl-CoA(4-) -> acetyl-CoA(4-) + FADH2(2-) + H+ + NADH(2-) + heptanoyl-CoA(4-) | mitochondrion | - | (HGNC:4801 and HGNC:4803 and HGNC:88) or (HGNC:4801 and HGNC:4803 and HGNC:89) or (HGNC:4801 and HGNC:4803 and HGNC:92) | -
Beta oxidation of long chain fatty acid (odd chain) | coenzyme A(4-) + FAD + H2O + NAD(1-) + heptanoyl-CoA(4-) -> acetyl-CoA(4-) + FADH2(2-) + H+ + NADH(2-) + pentanoyl-CoA(4-) | mitochondrion | - | (HGNC:4801 and HGNC:4803 and HGNC:88) or (HGNC:4801 and HGNC:4803 and HGNC:89) or (HGNC:4801 and HGNC:4803 and HGNC:90) or (HGNC:4801 and HGNC:4803 and HGNC:91) | -
Beta oxidation of long chain fatty acid (odd chain) | coenzyme A(4-) + FAD + H2O + NAD(1-) + pentanoyl-CoA(4-) -> acetyl-CoA(4-) + FADH2(2-) + H+ + NADH(2-) + propionyl-CoA(4-) | mitochondrion | - | (HGNC:4801 and HGNC:4803 and HGNC:88) or (HGNC:4801 and HGNC:4803 and HGNC:89) or (HGNC:4801 and HGNC:4803 and HGNC:90) or (HGNC:4801 and HGNC:4803 and HGNC:91) | -
Beta oxidation of long chain fatty acid | coenzyme A(4-) + lauroyl-CoA(4-) + FAD + H2O + NAD(1-) -> acetyl-CoA(4-) + decanoyl-CoA(4-) + FADH2(2-) + H+ + NADH(2-) | mitochondrion | - | (HGNC:4801 and HGNC:4803 and HGNC:88) or (HGNC:4801 and HGNC:4803 and HGNC:89) or (HGNC:4801 and HGNC:4803 and HGNC:92) | -
Beta oxidation fatty acid | coenzyme A(4-) + H2O + NAD(1-) + c121 3Ecoa m -> acetyl-CoA(4-) + decanoyl-CoA(4-) + H+ + NADH(2-) | mitochondrion | - | (HGNC:14601 and HGNC:4801 and HGNC:4803) or (HGNC:2703 and HGNC:4801 and HGNC:4803) | -
Beta oxidation fatty acid | coenzyme A(4-) + H2O + NAD(1-) + c121 3Zcoa m -> acetyl-CoA(4-) + decanoyl-CoA(4-) + H+ + NADH(2-) | mitochondrion | - | (HGNC:14601 and HGNC:4801 and HGNC:4803) or (HGNC:2703 and HGNC:4801 and HGNC:4803) | -
Beta oxidation fatty acid | coenzyme A(4-) + FAD + H2O + NAD(1-) + c121 5Ecoa m -> acetyl-CoA(4-) + trans-dec-3-enoyl-CoA(4-) + FADH2(2-) + H+ + NADH(2-) | mitochondrion | - | (HGNC:4801 and HGNC:4803 and HGNC:88) or (HGNC:4801 and HGNC:4803 and HGNC:89) or (HGNC:4801 and HGNC:4803 and HGNC:92) | -
Beta oxidation of fatty acid | coenzyme A(4-) + H2O + NAD(1-) + c122 3E 6Ecoa m -> acetyl-CoA(4-) + H+ + NADH(2-) + c101 4Ecoa m | mitochondrion | - | (HGNC:14601 and HGNC:4801 and HGNC:4803) or (HGNC:2703 and HGNC:4801 and HGNC:4803) | -
Beta oxidation of long chain fatty acid (odd chain) | coenzyme A(4-) + FAD + H2O + NAD(1-) + tridecanoyl-CoA(4-) -> acetyl-CoA(4-) + FADH2(2-) + H+ + NADH(2-) + undecanoyl-CoA(4-) | mitochondrion | - | (HGNC:21497 and HGNC:4801 and HGNC:4803) or (HGNC:4801 and HGNC:4803 and HGNC:88) or (HGNC:4801 and HGNC:4803 and HGNC:89) or (HGNC:4801 and HGNC:4803 and HGNC:92) | -
Beta oxidation of long chain fatty acid | coenzyme A(4-) + FAD + H2O + NAD(1-) + myristoyl-CoA(4-) -> acetyl-CoA(4-) + lauroyl-CoA(4-) + FADH2(2-) + H+ + NADH(2-) | mitochondrion | - | (HGNC:21497 and HGNC:4801 and HGNC:4803) or (HGNC:4801 and HGNC:4803 and HGNC:88) or (HGNC:4801 and HGNC:4803 and HGNC:89) or (HGNC:4801 and HGNC:4803 and HGNC:92) | -
Beta oxidation fatty acid | coenzyme A(4-) + FAD + H2O + NAD(1-) + c141 5Ecoa m -> acetyl-CoA(4-) + FADH2(2-) + H+ + NADH(2-) + c121 3Ecoa m | mitochondrion | - | (HGNC:21497 and HGNC:4801 and HGNC:4803) or (HGNC:4801 and HGNC:4803 and HGNC:88) or (HGNC:4801 and HGNC:4803 and HGNC:89) or (HGNC:4801 and HGNC:4803 and HGNC:92) | -
Beta oxidation fatty acid | coenzyme A(4-) + FAD + H2O + NAD(1-) + (5Z)-tetradecenoyl-CoA(4-) -> acetyl-CoA(4-) + FADH2(2-) + H+ + NADH(2-) + c121 3Zcoa m | mitochondrion | - | (HGNC:21497 and HGNC:4801 and HGNC:4803) or (HGNC:4801 and HGNC:4803 and HGNC:88) or (HGNC:4801 and HGNC:4803 and HGNC:89) or (HGNC:4801 and HGNC:4803 and HGNC:92) | -
Beta oxidation fatty acid | coenzyme A(4-) + FAD + H2O + NAD(1-) + c141 7Ecoa m -> acetyl-CoA(4-) + FADH2(2-) + H+ + NADH(2-) + c121 5Ecoa m | mitochondrion | - | (HGNC:21497 and HGNC:4801 and HGNC:4803) or (HGNC:4801 and HGNC:4803 and HGNC:88) or (HGNC:4801 and HGNC:4803 and HGNC:89) or (HGNC:4801 and HGNC:4803 and HGNC:92) | -
Beta oxidation of fatty acid | coenzyme A(4-) + FAD + H2O + NAD(1-) + c142 5E 8Ecoa m -> acetyl-CoA(4-) + FADH2(2-) + H+ + NADH(2-) + c122 3E 6Ecoa m | mitochondrion | - | (HGNC:21497 and HGNC:4801 and HGNC:4803) or (HGNC:4801 and HGNC:4803 and HGNC:88) or (HGNC:4801 and HGNC:4803 and HGNC:89) or (HGNC:4801 and HGNC:4803 and HGNC:92) | -
Beta oxidation of long chain fatty acid (odd chain) | coenzyme A(4-) + FAD + H2O + NAD(1-) + pentadecanoyl Coenzyme A -> acetyl-CoA(4-) + FADH2(2-) + H+ + NADH(2-) + tridecanoyl-CoA(4-) | mitochondrion | - | (HGNC:21497 and HGNC:4801 and HGNC:4803) or (HGNC:4801 and HGNC:4803 and HGNC:88) or (HGNC:4801 and HGNC:4803 and HGNC:89) or (HGNC:4801 and HGNC:4803 and HGNC:92) | -
Beta oxidation of long chain fatty acid | coenzyme A(4-) + FAD + H2O + NAD(1-) + palmitoyl-CoA(4-) -> acetyl-CoA(4-) + FADH2(2-) + H+ + NADH(2-) + myristoyl-CoA(4-) | mitochondrion | - | (HGNC:21497 and HGNC:4801 and HGNC:4803) or (HGNC:4801 and HGNC:4803 and HGNC:88) or (HGNC:4801 and HGNC:4803 and HGNC:89) or (HGNC:4801 and HGNC:4803 and HGNC:92) | -
Beta oxidation fatty acid | coenzyme A(4-) + FAD + H2O + NAD(1-) + c161 7Ecoa m -> acetyl-CoA(4-) + FADH2(2-) + H+ + NADH(2-) + c141 5Ecoa m | mitochondrion | - | (HGNC:21497 and HGNC:4801 and HGNC:4803) or (HGNC:4801 and HGNC:4803 and HGNC:88) or (HGNC:4801 and HGNC:4803 and HGNC:89) or (HGNC:4801 and HGNC:4803 and HGNC:92) | -
Beta oxidation fatty acid | coenzyme A(4-) + FAD + H2O + NAD(1-) + c161 7Zcoa m -> acetyl-CoA(4-) + FADH2(2-) + H+ + NADH(2-) + (5Z)-tetradecenoyl-CoA(4-) | mitochondrion | - | (HGNC:21497 and HGNC:4801 and HGNC:4803) or (HGNC:4801 and HGNC:4803 and HGNC:88) or (HGNC:4801 and HGNC:4803 and HGNC:89) or (HGNC:4801 and HGNC:4803 and HGNC:92) | -
Beta oxidation fatty acid | coenzyme A(4-) + FAD + H2O + NAD(1-) + trans-9-octadecenoyl-CoA(4-) -> acetyl-CoA(4-) + FADH2(2-) + H+ + NADH(2-) + c141 7Ecoa m | mitochondrion | - | (HGNC:21497 and HGNC:4801 and HGNC:4803) or (HGNC:4801 and HGNC:4803 and HGNC:88) or (HGNC:4801 and HGNC:4803 and HGNC:89) or (HGNC:4801 and HGNC:4803 and HGNC:92) | -